output_orthofinder_from_ec042 (PaulineGHG/aucomana): pyrimidine deoxyribonucleotides de novo biosynthesis III
Organism: an organism or community that the file does not name
4 reactions and 6 genes.

1. ribonucleoside-diphosphate reductase 1
   CDP + a reduced thioredoxin -> dCDP + an oxidized thioredoxin + H2O  (cytosol)
   Genes: (UTI89_C2516) or (UTI89_C3036) or (UTI89_C2515) or (UTI89_C3035)

2. Thymidylate kinase
   ATP + dTMP -> ADP + dTDP  (cytosol)
   Genes: UTI89_C1225

3. deoxyuridine 5'-triphosphate nucleotidohydrolase
   dUTP + H2O -> H+ + dUMP + diphosphate  (cytosol)
   Genes: UTI89_C4184

4. ribonucleoside-diphosphate reductase 1
   UDP + a reduced thioredoxin -> dUDP + an oxidized thioredoxin + H2O  (cytosol)
   Genes: (UTI89_C2516) or (UTI89_C3036) or (UTI89_C2515) or (UTI89_C3035)

Genes: UTI89_C2516, UTI89_C3036, UTI89_C2515, UTI89_C3035, UTI89_C1225, UTI89_C4184